Phenylalanine metabolism in Sarcina nov ERR1022468
Subsystem of AGORA2 Sarcina nov ERR1022468, a genome-scale metabolic model of Sarcina nov ERR1022468, version 2.01. It holds 10 reactions and 12 genes.

- D-Erythrose 4-phosphate + Water + Phosphoenolpyruvate → 2-Dehydro-3-deoxy-D-arabino-heptonate 7-phosphate + hydrogenphosphate in the cytosol. 3-deoxy-D-arabino-heptulosonate 7-phosphate synthetase (EC 4.1.2.15), encoded by (ERR1022468.contigs.RAST.CDS.1095 or ERR1022468.contigs.RAST.CDS.1088) and unknown genes.
- 2-Dehydro-3-deoxy-D-arabino-heptonate 7-phosphate → 3-Dehydroquinate + hydrogenphosphate in the cytosol. 3-dehydroquinate synthase (EC 4.2.3.4), encoded by ERR1022468.contigs.RAST.CDS.1094.
- 3-Dehydroquinate → 3-Dehydroshikimate + Water in the cytosol. 3-dehydroquinate dehydratase, irreversible (EC 4.2.1.10), encoded by ERR1022468.contigs.RAST.CDS.1074.
- 3-Dehydroshikimate + proton + Nicotinamide adenine dinucleotide phosphate - reduced ⇌ Nicotinamide adenine dinucleotide phosphate + Shikimate in the cytosol. shikimate dehydrogenase (EC 1.1.1.25), encoded by ERR1022468.contigs.RAST.CDS.1090 or ERR1022468.contigs.RAST.CDS.1075.
- ATP + Shikimate → ADP + proton + Shikimate 5-phosphate in the cytosol. shikimate kinase (EC 2.7.1.71), encoded by ERR1022468.contigs.RAST.CDS.1089.
- Phosphoenolpyruvate + Shikimate 5-phosphate ⇌ 5-O-(1-Carboxyvinyl)-3-phosphoshikimate + hydrogenphosphate in the cytosol. 3-phosphoshikimate 1-carboxyvinyltransferase (EC 2.5.1.19), encoded by ERR1022468.contigs.RAST.CDS.1093.
- 5-O-(1-Carboxyvinyl)-3-phosphoshikimate → chorismate + hydrogenphosphate in the cytosol. chorismate synthase (EC 4.2.3.5), encoded by ERR1022468.contigs.RAST.CDS.1092.
- L-Arogenate + Oxaloacetate ⇌ L-aspartate + Prephenate in the cytosol. L-arogenate:2-oxoglutarate aminotransferase (EC 2.6.1.57), encoded by ERR1022468.contigs.RAST.CDS.1946.
- proton + Prephenate → Carbon dioxide + Water + keto-phenylpyruvate in the cytosol. prephenate dehydratase (EC 4.2.1.51), encoded by ERR1022468.contigs.RAST.CDS.1091.
- 2-Oxoglutarate + L-phenylalanine ⇌ L-glutamate + keto-phenylpyruvate in the cytosol. Phenylalanine Transaminase (EC 2.6.1.1, 2.6.1.42, 2.6.1.5, 2.6.1.57, 2.6.1.58, 2.6.1.9), encoded by ERR1022468.contigs.RAST.CDS.1946 or (ERR1022468.contigs.RAST.CDS.2834 and unknown gene).

Genes: ERR1022468.contigs.RAST.CDS.1092, ERR1022468.contigs.RAST.CDS.1095, ERR1022468.contigs.RAST.CDS.1088, ERR1022468.contigs.RAST.CDS.1094, ERR1022468.contigs.RAST.CDS.1074, ERR1022468.contigs.RAST.CDS.1946, ERR1022468.contigs.RAST.CDS.2834, ERR1022468.contigs.RAST.CDS.1091, ERR1022468.contigs.RAST.CDS.1093, ERR1022468.contigs.RAST.CDS.1090, ERR1022468.contigs.RAST.CDS.1075, ERR1022468.contigs.RAST.CDS.1089